One subsystem of AGORA2 Enterococcus faecalis D6, a genome-scale metabolic model of Enterococcus faecalis D6, version 2.01: 172 reactions and 59 genes (part 1 of 2).

1. 14-methyl-hexa-decanoyl-ACP[acyl-carrier-protein] transferase, EC 2.3.1.180
   14-methyl-hexa-decanoyl-ACP + CoA <=> acyl carrier protein + fa12coa,Anteiso-C17:0 CoA Anteisoheptadecanoyl-CoA  (cytosol)
   Genes: EFLG_RS15550 or WP_002378665.1
   MetaNetX MNXR53361

2. 2-methylbutanoyl-CoA[acyl-carrier-protein] transferase, EC 2.3.1.180
   2-methylbutanoyl-CoA(4-) + acyl carrier protein <=> 2-methylbutanoyl-ACP,2-methylbutyryl-ACP + CoA  (cytosol)
   Genes: EFLG_RS15550 or WP_002378665.1
   MetaNetX MNXR53357

3. 12-methyl-tetra-decanoyl-ACP[acyl-carrier-protein] transferase, EC 2.3.1.180
   12-methyl-tetra-decanoyl-ACP + CoA <=> acyl carrier protein + fa4coa,Anteiso-C15:0 CoA Anteisopentadecanoyl-CoA  (cytosol)
   Genes: WP_002378665.1 or EFLG_RS15550
   MetaNetX MNXR53360

4. 2-methylpropionyl-CoA[acyl-carrier-protein] transferase, EC 2.3.1.180
   acyl carrier protein + isobutyryl-CoA(4-) <=> 2-methylpropionyl-ACP,isobutyryl-ACP + CoA  (cytosol)
   Genes: WP_002378665.1 or EFLG_RS15550
   MetaNetX MNXR53359

5. 14-methyl-pentadecanoyl-ACP[acyl-carrier-protein] transferase, EC 2.3.1.180
   14-methyl-pentadecanoyl-ACP + CoA <=> acyl carrier protein + fa6coa,Iso-C16:0 CoA Isohexadecanoyl-CoA  (cytosol)
   Genes: EFLG_RS15550 or WP_002378665.1
   MetaNetX MNXR53365

6. 15-methyl-hexa-decanoyl-ACP[acyl-carrier-protein] transferase, EC 2.3.1.180
   15-methyl-hexa-decanoyl-ACP + CoA <=> acyl carrier protein + fa11coa, Iso-C17:0 CoA Isoheptadecanoyl-CoA  (cytosol)
   Genes: WP_002378665.1 or EFLG_RS15550
   MetaNetX MNXR53363

7. 13-methyl-tetra-decanoyl-ACP[acyl-carrier-protein] transferase, EC 2.3.1.180
   13-methyl-tetra-decanoyl-ACP + CoA <=> acyl carrier protein + fa3coa,Iso-C15:0 CoA Isopentadecanoyl-CoA  (cytosol)
   Genes: EFLG_RS15550 or WP_002378665.1
   MetaNetX MNXR53362

8. 12-methyl-tridecanoyl-ACP[acyl-carrier-protein] transferase, EC 2.3.1.180
   12-methyl-tridecanoyl-ACP + CoA <=> acyl carrier protein + fa1coa,Iso-C14:0 CoA Isotetradecanoyl-CoA  (cytosol)
   Genes: WP_002378665.1 or EFLG_RS15550
   MetaNetX MNXR53364

9. 3-methylbutanoyl-CoA[acyl-carrier-protein] transferase, EC 2.3.1.180
   acyl carrier protein + Isovaleryl-CoA <=> 3-methylbutanoyl-ACP,isovaleryl-ACP + CoA  (cytosol)
   Genes: WP_002378665.1 or EFLG_RS15550
   MetaNetX MNXR53358

10. hexadecanoyl-ACP[acyl-carrier-protein] transferase, EC 2.3.1.180
   CoA + Palmitoyl-ACP (n-C16:0ACP) <=> acyl carrier protein + Palmitoyl-CoA (n-C16:0CoA)  (cytosol)
   Genes: EFLG_RS15550 or WP_002378665.1
   MetaNetX MNXR78083

11. stearyl-ACP[acyl-carrier-protein] transferase, EC 2.3.1.180
   CoA + Octadecanoyl-ACP (n-C18:0ACP) <=> acyl carrier protein + Stearoyl-CoA (n-C18:0CoA)  (cytosol)
   Genes: WP_002378665.1 or EFLG_RS15550
   MetaNetX MNXR53368

12. tetradecanoyl-ACP[acyl-carrier-protein] transferase, EC 2.3.1.180
   CoA + Myristoyl-ACP (n-C14:0ACP) <=> acyl carrier protein + Tetradecanoyl-CoA (n-C14:0CoA)  (cytosol)
   Genes: EFLG_RS15550 or WP_002378665.1
   MetaNetX MNXR53366

13. myristoyl-1-acylglycerol-3-phosphate O-acyltransferase, EC 2.3.1.51
   1-tetradecanoyl-sn-glycerol 3-phosphate + Tetradecanoyl-CoA (n-C14:0CoA) => CoA + 1,2-ditetradecanoyl-sn-glycerol 3-phosphate  (cytosol)
   Genes: WP_002356461.1 or EFLG_RS14940
   MetaNetX MNXR94333

14. CDP-diacylglycerol synthetase (n-C14:0), EC 2.7.7.41
   CTP + H+ + 1,2-ditetradecanoyl-sn-glycerol 3-phosphate => CDP-1,2-ditetradecanoylglycerol + Diphosphate  (cytosol)
   Genes: WP_002359680.1 or EFLG_RS14185
   MetaNetX MNXR82152

15. Phosphatidylglycerol synthase (n-C14:0), EC 2.7.8.5
   CDP-1,2-ditetradecanoylglycerol + Glycerol 3-phosphate => CMP + H+ + Phosphatidylglycerophosphate (ditetradecanoyl, n-C14:0)  (cytosol)
   Genes: WP_002365382.1 or EFLG_RS17870
   MetaNetX MNXR69693

16. phosphatidylglycerol phosphate phosphatase (n-C14:0), EC 3.1.3.27
   H2O + Phosphatidylglycerophosphate (ditetradecanoyl, n-C14:0) => Phosphatidylglycerol (ditetradecanoyl, n-C14:0) + phosphate  (cytosol)
   Genes: WP_002377993.1
   MetaNetX MNXR94243

17. myristoyl-cardiolipin synthase, EC 2.7.8.-
   2 Phosphatidylglycerol (ditetradecanoyl, n-C14:0) <=> cardiolipin (tetratetradecanoyl, n-C14:0) + Glycerol  (cytosol)
   Genes: EFLG_RS06480 or EFLG_RS10090
   MetaNetX MNXR94338

18. palmitoyl-cardiolipin synthase, EC 2.7.8.-
   2 Phosphatidylglycerol (dihexadecanoyl, n-C16:0) <=> cardiolipin (tetrahexadecanoyl, n-C16:0) + Glycerol  (cytosol)
   Genes: EFLG_RS06480 or EFLG_RS10090
   MetaNetX MNXR80553

19. stearoyl-cardiolipin synthase, EC 2.7.8.-
   2 Phosphatidylglycerol (dioctadecanoyl, n-C18:0) <=> cardiolipin (tetraoctadecanoyl, n-C18:0) + Glycerol  (cytosol)
   Genes: EFLG_RS10090 or EFLG_RS06480
   MetaNetX MNXR80555

20. anteisopentadecanoyl-cardiolipin synthase, EC 2.7.8.-
   2 Phosphatidylglycerol (12-methyl-tetradecanoyl, anteiso-C15) <=> cardiolipin (12-methyl-tetradecanoyl, anteiso-C15) + Glycerol  (cytosol)
   Genes: EFLG_RS06480 or EFLG_RS10090
   MetaNetX MNXR80560

21. anteisoheptadecanoyl-cardiolipin synthase, EC 2.7.8.-
   2 Phosphatidylglycerol (14-methyl-hexadecanoyl, anteiso-C17) <=> cardiolipin (14-methyl-hexadecanoyl, anteiso-C17) + Glycerol  (cytosol)
   Genes: EFLG_RS10090 or EFLG_RS06480
   MetaNetX MNXR80557

22. isotetradecanoyl-cardiolipin synthase, EC 2.7.8.-
   2 Phosphatidylglycerol (12-methyltridecanoyl, iso-C14) <=> cardiolipin (12-methyl-tridecanoyl, iso-C14) + Glycerol  (cytosol)
   Genes: EFLG_RS10090 or EFLG_RS06480
   MetaNetX MNXR80558

23. isopentadecanoyl-cardiolipin synthase, EC 2.7.8.-
   2 Phosphatidylglycerol (13-methyltetradecanoyl, iso-C15) <=> cardiolipin (13-methyl-tetradecanoyl, iso-C15) + Glycerol  (cytosol)
   Genes: EFLG_RS06480 or EFLG_RS10090
   MetaNetX MNXR80559

24. isohexadecanoyl-cardiolipin synthase, EC 2.7.8.-
   2 Phosphatidylglycerol (14-methylpentadecanoyl, iso-C16) <=> cardiolipin (14-methyl-pentadecanoyl, iso-C16) + Glycerol  (cytosol)
   Genes: EFLG_RS06480 or EFLG_RS10090
   MetaNetX MNXR80561

25. isoheptadecanoyl-cardiolipin synthase, EC 2.7.8.-
   2 Phosphatidylglycerol (15-methyl-hexadecanoyl, iso-C17) <=> cardiolipin (15-methyl-hexadecanoyl, iso-C17) + Glycerol  (cytosol)
   Genes: EFLG_RS06480 or EFLG_RS10090
   MetaNetX MNXR80556

26. cardiolipin synthase
   2 Phosphatidylglycerol <=> cardiolipin + Glycerol  (cytosol)
   Genes: WP_002401823.1

27. Glycerol dehydrogenase, EC 1.1.1.6
   Glycerol + NAD+ => glycerone + H+ + NADH  (cytosol)
   Genes: (WP_002358821.1 or WP_002363858.1 or EFLG_RS07695 or EFLG_RS10965 or EFLG_RS17845) or (EFLG_RS17845 or EFLG_RS10965 or WP_002363858.1 or EFLG_RS07695 or WP_002358821.1)
   MetaNetX MNXR69172

28. Glycerol Kinase, EC 2.7.1.30
   ATP + Glycerol => ADP + Glycerol 3-phosphate + H+  (cytosol)
   Genes: EFLG_RS12305 or WP_002357138.1
   Rhea 21647; KEGG R00847; MetaNetX MNXR100348

29. glycerol-3-phosphate acyltransferase (C12:0), EC 2.3.1.15
   Dodecanoyl-ACP (n-C12:0ACP) + Glycerol 3-phosphate => 1-acyl-sn-glycerol 3-phosphate(2-) + acyl carrier protein  (cytosol)
   Genes: EFLG_RS17690 and unknown gene
   MetaNetX MNXR55513

30. 1-tetradecanoyl-sn-glycerol 3-phosphate O-acyltransferase (n-C12:0), EC 2.3.1.51
   1-acyl-sn-glycerol 3-phosphate(2-) + Dodecanoyl-ACP (n-C12:0ACP) => acyl carrier protein + 1,2-didodecanoyl-sn-glycerol 3-phosphate  (cytosol)
   Genes: WP_002356461.1 or EFLG_RS14940
   MetaNetX MNXR68311

31. CDP-diacylglycerol synthetase (n-C12:0), EC 2.7.7.41
   CTP + H+ + 1,2-didodecanoyl-sn-glycerol 3-phosphate => CDP-1,2-didodecanoylglycerol + Diphosphate  (cytosol)
   Genes: WP_002359680.1 or EFLG_RS14185
   MetaNetX MNXR68647

32. Phosphatidylglycerol synthase (n-C12:0), EC 2.7.8.5
   CDP-1,2-didodecanoylglycerol + Glycerol 3-phosphate => CMP + H+ + Phosphatidylglycerophosphate (didodecanoyl, n-C12:0)  (cytosol)
   Genes: EFLG_RS17870 or WP_002365382.1
   MetaNetX MNXR69692

33. phosphatidylglycerol phosphate phosphatase (n-C14:0), EC 3.1.3.27
   H2O + Phosphatidylglycerophosphate (didodecanoyl, n-C12:0) => Phosphatidylglycerol (didodecanoyl, n-C12:0) + phosphate  (cytosol)
   Genes: WP_002377993.1
   MetaNetX MNXR69680

34. Lysophospholipase L1 (2-acylglycerophosphotidate, n-C12:0), EC 3.1.1.5
   1-acyl-sn-glycerol 3-phosphate(2-) + H2O => laurate + Glycerol 3-phosphate + H+  (cytosol)
   Genes: EFLG_RS16250
   MetaNetX MNXR3269

35. glycerol-3-phosphate acyltransferase (C14:0), EC 2.3.1.15
   Glycerol 3-phosphate + Myristoyl-ACP (n-C14:0ACP) => 1-tetradecanoyl-sn-glycerol 3-phosphate + acyl carrier protein  (cytosol)
   Genes: unknown gene and EFLG_RS17690
   MetaNetX MNXR69065

36. 1-tetradecanoyl-sn-glycerol 3-phosphate O-acyltransferase (n-C14:0), EC 2.3.1.51
   1-tetradecanoyl-sn-glycerol 3-phosphate + Myristoyl-ACP (n-C14:0ACP) => acyl carrier protein + 1,2-ditetradecanoyl-sn-glycerol 3-phosphate  (cytosol)
   Genes: WP_002356461.1 or EFLG_RS14940
   MetaNetX MNXR81582

37. Lysophospholipase L1 (2-acylglycerophosphotidate, n-C14:0), EC 3.1.1.5
   1-tetradecanoyl-sn-glycerol 3-phosphate + H2O => Glycerol 3-phosphate + H+ + tetradecanoate (n-C14:0)  (cytosol)
   Genes: EFLG_RS16250
   MetaNetX MNXR3270

38. glycerol-3-phosphate acyltransferase (C14:1), EC 2.3.1.15
   Glycerol 3-phosphate + cis-tetradec-7-enoyl-[acyl-carrier protein] (n-C14:1) => 1-tetradec-7-enoyl-sn-glycerol 3-phosphate + acyl carrier protein  (cytosol)
   Genes: EFLG_RS17690 and unknown gene
   MetaNetX MNXR69066

39. 1-tetradec-7-enoyl-sn-glycerol 3-phosphate O-acyltransferase (n-C14:1), EC 2.3.1.51
   1-tetradec-7-enoyl-sn-glycerol 3-phosphate + cis-tetradec-7-enoyl-[acyl-carrier protein] (n-C14:1) => acyl carrier protein + 1,2-ditetradec-7-enoyl-sn-glycerol 3-phosphate  (cytosol)
   Genes: WP_002356461.1 or EFLG_RS14940
   MetaNetX MNXR68313

40. CDP-diacylglycerol synthetase (n-C14:1), EC 2.7.7.41
   CTP + H+ + 1,2-ditetradec-7-enoyl-sn-glycerol 3-phosphate => CDP-1,2-ditetradec-7-enoylglycerol + Diphosphate  (cytosol)
   Genes: EFLG_RS14185 or WP_002359680.1
   MetaNetX MNXR68649

41. Phosphatidylglycerol synthase (n-C14:1), EC 2.7.8.5
   CDP-1,2-ditetradec-7-enoylglycerol + Glycerol 3-phosphate => CMP + H+ + Phosphatidylglycerophosphate (ditetradec-7-enoyl, n-C14:1)  (cytosol)
   Genes: EFLG_RS17870 or WP_002365382.1
   MetaNetX MNXR69694

42. phosphatidylglycerol phosphate phosphatase (n-C14:1), EC 3.1.3.27
   H2O + Phosphatidylglycerophosphate (ditetradec-7-enoyl, n-C14:1) => Phosphatidylglycerol (ditetradec-7-enoyl, n-C14:1) + phosphate  (cytosol)
   Genes: WP_002377993.1
   MetaNetX MNXR94244

43. Lysophospholipase L1 (2-acylglycerophosphotidate, n-C14:1), EC 3.1.1.5
   1-tetradec-7-enoyl-sn-glycerol 3-phosphate + H2O => Glycerol 3-phosphate + H+ + tetradecenoate (n-C14:1)  (cytosol)
   Genes: EFLG_RS16250
   MetaNetX MNXR69333

44. glycerol-3-phosphate acyltransferase (C16:0), EC 2.3.1.15
   Glycerol 3-phosphate + Palmitoyl-ACP (n-C16:0ACP) => 1-hexadecanoyl-sn-glycerol 3-phosphate + acyl carrier protein  (cytosol)
   Genes: unknown gene and EFLG_RS17690
   MetaNetX MNXR69067

45. palmitoyl-1-acylglycerol-3-phosphate O-acyltransferase, EC 2.3.1.51
   1-hexadecanoyl-sn-glycerol 3-phosphate + Palmitoyl-CoA (n-C16:0CoA) => CoA + 1,2-dihexadecanoyl-sn-glycerol 3-phosphate  (cytosol)
   Genes: EFLG_RS14940 or WP_002356461.1
   MetaNetX MNXR94332

46. CDP-diacylglycerol synthetase (n-C16:0), EC 2.7.7.41
   CTP + H+ + 1,2-dihexadecanoyl-sn-glycerol 3-phosphate => CDP-1,2-dihexadecanoylglycerol + Diphosphate  (cytosol)
   Genes: WP_002359680.1 or EFLG_RS14185
   MetaNetX MNXR82153

47. Phosphatidylglycerol synthase (n-C16:0), EC 2.7.8.5
   CDP-1,2-dihexadecanoylglycerol + Glycerol 3-phosphate => CMP + H+ + Phosphatidylglycerophosphate (dihexadecanoyl, n-C16:0)  (cytosol)
   Genes: WP_002365382.1 or EFLG_RS17870
   MetaNetX MNXR69695

48. phosphatidylglycerol phosphate phosphatase (n-C16:0), EC 3.1.3.27
   H2O + Phosphatidylglycerophosphate (dihexadecanoyl, n-C16:0) => Phosphatidylglycerol (dihexadecanoyl, n-C16:0) + phosphate  (cytosol)
   Genes: WP_002377993.1
   MetaNetX MNXR69683

49. 1-hexadecanoyl-sn-glycerol 3-phosphate O-acyltransferase (n-C16:0), EC 2.3.1.51
   1-hexadecanoyl-sn-glycerol 3-phosphate + Palmitoyl-ACP (n-C16:0ACP) => acyl carrier protein + 1,2-dihexadecanoyl-sn-glycerol 3-phosphate  (cytosol)
   Genes: EFLG_RS14940 or WP_002356461.1
   MetaNetX MNXR81583

50. Lysophospholipase L1 (2-acylglycerophosphotidate, n-C16:0), EC 3.1.1.5
   1-hexadecanoyl-sn-glycerol 3-phosphate + H2O => Glycerol 3-phosphate + H+ + Hexadecanoate (n-C16:0)  (cytosol)
   Genes: EFLG_RS16250
   MetaNetX MNXR69334

51. glycerol-3-phosphate acyltransferase (C16:1), EC 2.3.1.15
   Glycerol 3-phosphate + cis-hexadec-9-enoyl-[acyl-carrier protein] (n-C16:1) => 1-hexadec-9-enoyl-sn-glycerol 3-phosphate + acyl carrier protein  (cytosol)
   Genes: unknown gene and EFLG_RS17690
   MetaNetX MNXR82925

52. 1-hexadec-7-enoyl-sn-glycerol 3-phosphate O-acyltransferase (n-C16:1), EC 2.3.1.51
   1-hexadec-9-enoyl-sn-glycerol 3-phosphate + cis-hexadec-9-enoyl-[acyl-carrier protein] (n-C16:1) => acyl carrier protein + 1,2-dihexadec-9-enoyl-sn-glycerol 3-phosphate  (cytosol)
   Genes: EFLG_RS14940 or WP_002356461.1
   MetaNetX MNXR81585

53. CDP-diacylglycerol synthetase (n-C16:1), EC 2.7.7.41
   CTP + H+ + 1,2-dihexadec-9-enoyl-sn-glycerol 3-phosphate => CDP-1,2-dihexadec-9-enoylglycerol + Diphosphate  (cytosol)
   Genes: WP_002359680.1 or EFLG_RS14185
   MetaNetX MNXR68652

54. Phosphatidylglycerol synthase (n-C16:1), EC 2.7.8.5
   CDP-1,2-dihexadec-9-enoylglycerol + Glycerol 3-phosphate => CMP + H+ + Phosphatidylglycerophosphate (dihexadec-9-enoyl, n-C16:1)  (cytosol)
   Genes: WP_002365382.1 or EFLG_RS17870
   MetaNetX MNXR69697

55. phosphatidylglycerol phosphate phosphatase (n-C16:1), EC 3.1.3.27
   H2O + Phosphatidylglycerophosphate (dihexadec-9-enoyl, n-C16:1) => Phosphatidylglycerol (dihexadec-9-enoyl, n-C16:1) + phosphate  (cytosol)
   Genes: WP_002377993.1
   MetaNetX MNXR69685

56. Lysophospholipase L1 (2-acylglycerophosphotidate, n-C16:1), EC 3.1.1.5
   1-hexadec-9-enoyl-sn-glycerol 3-phosphate + H2O => Glycerol 3-phosphate + H+ + Hexadecenoate (n-C16:1)  (cytosol)
   Genes: EFLG_RS16250
   MetaNetX MNXR80380

57. glycerol-3-phosphate acyltransferase (C18:0), EC 2.3.1.15
   Glycerol 3-phosphate + Octadecanoyl-ACP (n-C18:0ACP) => 1-octadecanoyl-sn-glycerol 3-phosphate + acyl carrier protein  (cytosol)
   Genes: EFLG_RS17690 and unknown gene
   MetaNetX MNXR82926

58. stearoyl-1-acylglycerol-3-phosphate O-acyltransferase, EC 2.3.1.51
   1-octadecanoyl-sn-glycerol 3-phosphate + Stearoyl-CoA (n-C18:0CoA) => CoA + 1,2-dioctadecanoyl-sn-glycerol 3-phosphate  (cytosol)
   Genes: WP_002356461.1 or EFLG_RS14940
   MetaNetX MNXR94334

59. CDP-diacylglycerol synthetase (n-C18:0), EC 2.7.7.41
   CTP + H+ + 1,2-dioctadecanoyl-sn-glycerol 3-phosphate => CDP-1,2-dioctadecanoylglycerol + Diphosphate  (cytosol)
   Genes: EFLG_RS14185 or WP_002359680.1
   MetaNetX MNXR82154

60. Phosphatidylglycerol synthase (n-C18:0), EC 2.7.8.5
   CDP-1,2-dioctadecanoylglycerol + Glycerol 3-phosphate => CMP + H+ + Phosphatidylglycerophosphate (dioctadecanoyl, n-C18:0)  (cytosol)
   Genes: EFLG_RS17870 or WP_002365382.1
   MetaNetX MNXR69698

61. phosphatidylglycerol phosphate phosphatase (n-C18:0), EC 3.1.3.27
   H2O + Phosphatidylglycerophosphate (dioctadecanoyl, n-C18:0) => Phosphatidylglycerol (dioctadecanoyl, n-C18:0) + phosphate  (cytosol)
   Genes: WP_002377993.1
   MetaNetX MNXR69686

62. Phosphatidylserine syntase (n-C18:0), EC 2.7.8.8
   CDP-1,2-dioctadecanoylglycerol + L-serine => CMP + H+ + phosphatidylserine (dioctadecanoyl, n-C18:0)  (cytosol)
   MetaNetX MNXR69817

63. Phosphatidylserine decarboxylase (n-C18:0), EC 4.1.1.65
   H+ + phosphatidylserine (dioctadecanoyl, n-C18:0) => CO2 + phosphatidylethanolamine (dioctadecanoyl, n-C18:0)  (cytosol)
   MetaNetX MNXR69806

64. 1-octadecanoyl-sn-glycerol 3-phosphate O-acyltransferase (n-C18:0), EC 2.3.1.51
   1-octadecanoyl-sn-glycerol 3-phosphate + Octadecanoyl-ACP (n-C18:0ACP) => acyl carrier protein + 1,2-dioctadecanoyl-sn-glycerol 3-phosphate  (cytosol)
   Genes: WP_002356461.1 or EFLG_RS14940
   MetaNetX MNXR81586

65. Lysophospholipase L1 (2-acylglycerophosphotidate, n-C18:0), EC 3.1.1.5
   1-octadecanoyl-sn-glycerol 3-phosphate + H2O => Glycerol 3-phosphate + H+ + octadecanoate (n-C18:0)  (cytosol)
   Genes: EFLG_RS16250
   MetaNetX MNXR69336

66. glycerol-3-phosphate acyltransferase (C18:1), EC 2.3.1.15
   Glycerol 3-phosphate + cis-octadec-11-enoyl-[acyl-carrier protein] (n-C18:1) => 1-octadec-11-enoyl-sn-glycerol 3-phosphate + acyl carrier protein  (cytosol)
   Genes: unknown gene and EFLG_RS17690
   MetaNetX MNXR82928

67. 1-octadec-7-enoyl-sn-glycerol 3-phosphate O-acyltransferase (n-C18:1), EC 2.3.1.51
   1-octadec-11-enoyl-sn-glycerol 3-phosphate + cis-octadec-11-enoyl-[acyl-carrier protein] (n-C18:1) => acyl carrier protein + 1,2-dioctadec-11-enoyl-sn-glycerol 3-phosphate  (cytosol)
   Genes: WP_002356461.1 or EFLG_RS14940
   MetaNetX MNXR81588

68. CDP-diacylglycerol synthetase (n-C18:1), EC 2.7.7.41
   CTP + H+ + 1,2-dioctadec-11-enoyl-sn-glycerol 3-phosphate => CDP-1,2-dioctadec-11-enoylglycerol + Diphosphate  (cytosol)
   Genes: EFLG_RS14185 or WP_002359680.1
   MetaNetX MNXR68654

69. Phosphatidylglycerol synthase (n-C18:1), EC 2.7.8.5
   CDP-1,2-dioctadec-11-enoylglycerol + Glycerol 3-phosphate => CMP + H+ + Phosphatidylglycerophosphate (dioctadec-11-enoyl, n-C18:1)  (cytosol)
   Genes: WP_002365382.1 or EFLG_RS17870
   MetaNetX MNXR69699

70. phosphatidylglycerol phosphate phosphatase (n-C18:1), EC 3.1.3.27
   H2O + Phosphatidylglycerophosphate (dioctadec-11-enoyl, n-C18:1) => Phosphatidylglycerol (dioctadec-11-enoyl, n-C18:1) + phosphate  (cytosol)
   Genes: WP_002377993.1
   MetaNetX MNXR69687

71. Lysophospholipase L1 (2-acylglycerophosphotidate, n-C18:1), EC 3.1.1.5
   1-octadec-11-enoyl-sn-glycerol 3-phosphate + H2O => Glycerol 3-phosphate + H+ + octadecenoate (n-C18:1)  (cytosol)
   Genes: EFLG_RS16250
   MetaNetX MNXR69337

72. anteisopentadecanoyl-glycerol-3-phosphate O-acyltransferase, EC 2.3.1.15
   fa4coa,Anteiso-C15:0 CoA Anteisopentadecanoyl-CoA + Glycerol 3-phosphate + H+ => 1-anteisopentadecanoyl-sn-glycerol 3-phosphate (12-methyl-tetradecanoyl, anteiso-C15) + CoA  (cytosol)
   Genes: EFLG_RS17690 and unknown gene
   MetaNetX MNXR28666

73. anteisopentadecanoyl-1-acylglycerol-3-phosphate O-acyltransferase, EC 2.3.1.51
   1-anteisopentadecanoyl-sn-glycerol 3-phosphate (12-methyl-tetradecanoyl, anteiso-C15) + fa4coa,Anteiso-C15:0 CoA Anteisopentadecanoyl-CoA => CoA + H+ + 1,2-dianteisopentadecanoyl-sn-glycerol 3-phosphate (12-methyl-tetradecanoyl, anteiso-C15)  (cytosol)
   Genes: WP_002356461.1 or EFLG_RS14940
   MetaNetX MNXR28675

74. anteisopentadecanoyl-phosphatidate cytidylyltransferase, EC 2.7.7.41
   CTP + H+ + 1,2-dianteisopentadecanoyl-sn-glycerol 3-phosphate (12-methyl-tetradecanoyl, anteiso-C15) => CDP-1,2-dianteisopentadecanoylglycerol (12-methyl-tetradecanoyl, anteiso-C15) + Diphosphate  (cytosol)
   Genes: WP_002359680.1 or EFLG_RS14185
   MetaNetX MNXR80505

75. anteisopentadecanoyl-CDPdiacylglycerolsn-glycerol-3-phosphate 3-phosphatidyltransferase, EC 2.7.8.5
   CDP-1,2-dianteisopentadecanoylglycerol (12-methyl-tetradecanoyl, anteiso-C15) + Glycerol 3-phosphate => CMP + H+ + Phosphatidylglycerophosphate (12-methyl-tetradecanoyl, anteiso-C15)  (cytosol)
   Genes: EFLG_RS17870 or WP_002365382.1
   MetaNetX MNXR28720

76. anteisopentadecanoyl-Phosphatidylglycerophosphate phosphohydrolase, EC 3.1.3.27
   H2O + Phosphatidylglycerophosphate (12-methyl-tetradecanoyl, anteiso-C15) => Phosphatidylglycerol (12-methyl-tetradecanoyl, anteiso-C15) + phosphate  (cytosol)
   Genes: WP_002377993.1
   MetaNetX MNXR28726

77. anteisoheptadecanoyl-glycerol-3-phosphate O-acyltransferase, EC 2.3.1.15
   fa12coa,Anteiso-C17:0 CoA Anteisoheptadecanoyl-CoA + Glycerol 3-phosphate => 1-anteisoheptadecanoyl-sn-glycerol 3-phosphate (14-methyl-hexadecanoyl, anteiso-C17) + CoA  (cytosol)
   Genes: unknown gene and EFLG_RS17690
   MetaNetX MNXR28663

78. anteisoheptadecanoyl-1-acylglycerol-3-phosphate O-acyltransferase, EC 2.3.1.51
   1-anteisoheptadecanoyl-sn-glycerol 3-phosphate (14-methyl-hexadecanoyl, anteiso-C17) + fa12coa,Anteiso-C17:0 CoA Anteisoheptadecanoyl-CoA => CoA + 1,2-dianteisoheptadecanoyl-sn-glycerol 3-phosphate (14-methyl-hexadecanoyl, anteiso-C17)  (cytosol)
   Genes: EFLG_RS14940 or WP_002356461.1
   MetaNetX MNXR28671

79. anteisoheptadecanoyl-phosphatidate cytidylyltransferase, EC 2.7.7.41
   CTP + H+ + 1,2-dianteisoheptadecanoyl-sn-glycerol 3-phosphate (14-methyl-hexadecanoyl, anteiso-C17) => CDP-1,2-dianteisoheptadecanoylglycerol (14-methyl-hexadecanoyl, anteiso-C17) + Diphosphate  (cytosol)
   Genes: WP_002359680.1 or EFLG_RS14185
   MetaNetX MNXR80502

80. anteisoheptadecanoyl-CDPdiacylglycerolsn-glycerol-3-phosphate 3-phosphatidyltransferase, EC 2.7.8.5
   CDP-1,2-dianteisoheptadecanoylglycerol (14-methyl-hexadecanoyl, anteiso-C17) + Glycerol 3-phosphate => CMP + H+ + Phosphatidylglycerophosphate (14-methyl-hexadecanoyl, anteiso-C17)  (cytosol)
   Genes: EFLG_RS17870 or WP_002365382.1
   MetaNetX MNXR28717

81. anteisoheptadecanoyl-Phosphatidylglycerophosphate phosphohydrolase, EC 3.1.3.27
   H2O + Phosphatidylglycerophosphate (14-methyl-hexadecanoyl, anteiso-C17) => Phosphatidylglycerol (14-methyl-hexadecanoyl, anteiso-C17) + phosphate  (cytosol)
   Genes: WP_002377993.1
   MetaNetX MNXR28723

82. anteisoheptadecanoyl-CDPdiacylglycerol-serine O-phosphatidyltransferase, EC 2.7.8.8
   CDP-1,2-dianteisoheptadecanoylglycerol (14-methyl-hexadecanoyl, anteiso-C17) + L-serine => CMP + H+ + Phosphatidylserine (14-methyl-hexadecanoyl, anteiso-C17)  (cytosol)
   MetaNetX MNXR28684

83. anteisoheptadecanoyl-phosphatidylserine decarboxylase, EC 4.1.1.65
   H+ + Phosphatidylserine (14-methyl-hexadecanoyl, anteiso-C17) => CO2 + Phosphatidylethanolamine (14-methyl-hexadecanoyl, anteiso-C17)  (cytosol)
   MetaNetX MNXR28690

84. isotetradecanoyl-glycerol-3-phosphate O-acyltransferase, EC 2.3.1.15
   Glycerol 3-phosphate + H+ + fa1coa,Iso-C14:0 CoA Isotetradecanoyl-CoA => 1-isotetradecanoyl-sn-glycerol 3-phosphate (12-methyl-tridecanoyl, iso-C14) + CoA  (cytosol)
   Genes: EFLG_RS17690 and unknown gene
   MetaNetX MNXR28664

85. isotetradecanoyl-1-acylglycerol-3-phosphate O-acyltransferase, EC 2.3.1.51
   1-isotetradecanoyl-sn-glycerol 3-phosphate (12-methyl-tridecanoyl, iso-C14) + fa1coa,Iso-C14:0 CoA Isotetradecanoyl-CoA => CoA + H+ + 1,2-diisotetradecanoyl-sn-glycerol 3-phosphate (12-methyl-tridecanoyl, iso-C14)  (cytosol)
   Genes: EFLG_RS14940 or WP_002356461.1
   MetaNetX MNXR28673

86. isotetradecanoyl-phosphatidate cytidylyltransferase, EC 2.7.7.41
   CTP + H+ + 1,2-diisotetradecanoyl-sn-glycerol 3-phosphate (12-methyl-tridecanoyl, iso-C14) => CDP-1,2-diisotetradecanoylglycerol (12-methyl-tridecanoyl, iso-C14) + Diphosphate  (cytosol)
   Genes: WP_002359680.1 or EFLG_RS14185
   MetaNetX MNXR80503

Subsystem: Glycerophospholipid metabolism